One subsystem of AGORA 1.03 Lysinibacillus fusiformis ZB2, a genome-scale metabolic model of Lysinibacillus fusiformis ZB2: 35 reactions and 39 genes.

1. Cobinamide adenyltransferase, EC 2.5.1.17
   ATP + Cobinamide + H+ <=> Adenosyl cobinamide + triphosphate(5-)  (cytosol)
   Genes: ((g.25748.CDS.2909)) or ((g.25748.CDS.465))

2. adenosylcobinamide amidohydrolase
   adenosyl-cobyric acid + 1-Aminopropan-2-ol <=> Adenosyl cobinamide + H2O  (cytosol)
   Genes: g.25748.CDS.2486 or g.25748.CDS.1697

3. Adenosyl cobinamide kinase, EC 2.7.1.156
   Adenosyl cobinamide + ATP => Adenosyl cobinamide phosphate + ADP + H+  (cytosol)
   Genes: g.25748.CDS.1553

4. Adenosyl cobinamide phosphate guanyltransferase, EC 2.7.7.62
   Adenosyl cobinamide phosphate + GTP + H+ => Adenosine-GDP-cobinamide + Diphosphate  (cytosol)
   Genes: 1231627.3.peg.1491

5. Adenosylcobalamin 5-phosphate synthase, EC 2.7.8.26
   Adenosine-GDP-cobinamide + N1-(alpha-D-ribosyl)-5,6-dimethylbenzimidazole => Adenosylcobalamin + GMP + H+  (cytosol)
   Genes: 1231627.3.peg.1492

6. Adenosyl cobinamide kinase (GTP)
   Adenosyl cobinamide + GTP => Adenosyl cobinamide phosphate + GDP + H+  (cytosol)
   Genes: g.25748.CDS.1553

7. Oxygen Independent coproporphyrinogen-III oxidase, EC 1.3.98.3, 1.3.99.22
   2 S-Adenosyl-L-methionine + Coproporphyrinogen III => 2 CO2 + 2 5-Deoxyadenosine + 2 L-methionine + Protoporphyrinogen IX  (cytosol)
   Genes: g.25748.CDS.3352

8. precorrin-3B C17-methyltransferase, EC 2.1.1.131
   S-Adenosyl-L-methionine + Precorrin 3B => S-Adenosyl-L-homocysteine + 3 H+ + Precorrin 4  (cytosol)
   Genes: g.25748.CDS.4399 or g.25748.CDS.458

9. S adenosyl L methionine precorrin 1 C methyltransferase
   S-Adenosyl-L-methionine + Precorrin 1 <=> S-Adenosyl-L-homocysteine + dihydrosirohydrochlorin  (cytosol)
   Genes: g.25748.CDS.2574 or g.25748.CDS.325

10. S adenosyl L methionine uroporphyrinogen III C methyltransferase
   S-Adenosyl-L-methionine + Uroporphyrinogen III <=> S-Adenosyl-L-homocysteine + H+ + Precorrin 1  (cytosol)
   Genes: g.25748.CDS.325 or g.25748.CDS.2574

11. precorrin-2 C20-methyltransferase, EC 2.1.1.130
   S-Adenosyl-L-methionine + dihydrosirohydrochlorin => S-Adenosyl-L-homocysteine + H+ + Precorrin 3 A  (cytosol)
   Genes: g.25748.CDS.151

12. sirohydrochlorin cobaltochelatase, EC 4.99.1.3
   Co2+ + dihydrosirohydrochlorin => cobalt-precorrin 2 + 3 H+  (cytosol)
   Genes: 1231627.3.peg.222

13. precorrin-2 C20-methyltransferase, EC 2.1.1.151
   S-Adenosyl-L-methionine + cobalt-precorrin 2 => S-Adenosyl-L-homocysteine + cobalt-precorrin 3 + H+  (cytosol)
   Genes: 1231627.3.peg.227

14. precorrin-3B C17-methyltransferase, EC 2.1.1.131
   S-Adenosyl-L-methionine + cobalt-precorrin 3 => S-Adenosyl-L-homocysteine + cobalt-precorrin 4  (cytosol)
   Genes: 1231627.3.peg.221 or 1231627.3.peg.229 or 1231627.3.peg.3995

15. precorrin-4 C11-methyltransferase, EC 2.1.1.133
   S-Adenosyl-L-methionine + cobalt-precorrin 4 => S-Adenosyl-L-homocysteine + cobalt-precorrin 5 + H+  (cytosol)
   Genes: 1231627.3.peg.228

16. Precorrin-5 C1-methyltransferase, step 1
   cobalt-precorrin 5 + H2O => acetaldehyde + Cobalt-precorrin-5b + H+  (cytosol)
   Genes: g.25748.CDS.373

17. Precorrin-5 C1-methyltransferase, step 2
   S-Adenosyl-L-methionine + Cobalt-precorrin-5b => S-Adenosyl-L-homocysteine + cobalt-precorrin 6  (cytosol)
   Genes: g.25748.CDS.50

18. precorrin-6A reductase, EC 1.3.1.54
   cobalt-precorrin 6 + H+ + NADPH => cobalt-dihydro-precorrin 6 + NADP+  (cytosol)
   Genes: 1231627.3.peg.223

19. precorrin-6Y C5,15-methyltransferase (decarboxylating), EC 2.1.1.132
   2 S-Adenosyl-L-methionine + cobalt-dihydro-precorrin 6 => 2 S-Adenosyl-L-homocysteine + CO2 + cobalt-precorrin 8 + H+  (cytosol)
   Genes: 1231627.3.peg.226

20. precorrin-8X methylmutase, EC 5.4.99.60
   cobalt-precorrin 8 <=> Cobyrinate  (cytosol)
   Genes: 1231627.3.peg.224

21. Cob(II)yrinate a,c-diamide synthase (glutamine-hydrolysing)
   2 ATP + Cobyrinate + 2 L-glutamine + H2O => 2 ADP + Cob(II)yrinate a,c diamide + 2 L-glutamate(1-) + H+ + Diphosphate  (cytosol)
   Genes: 1231627.3.peg.230

22. cob(II)yrinic acid a,c-diamide reductase
   2 Cob(II)yrinate a,c diamide + NADH => 2 Cob(I)yrinate a,c diamide + H+ + NAD+  (cytosol)
   Genes: 1231627.3.peg.234 or 1231627.3.peg.2875

23. cob(I)yrinic acid a,c-diamide adenosyltransferase, EC 2.5.1.17
   ATP + Cob(I)yrinate a,c diamide + H+ => Adenosyl cobyrinate diamide + triphosphate(5-)  (cytosol)
   Genes: 1231627.3.peg.234 or 1231627.3.peg.2875

24. adenosylcobyric acid synthase (glutamine-hydrolysing), EC 6.3.5.10
   Adenosyl cobyrinate diamide + 4 ATP + 4 L-glutamine + 4 H2O => adenosyl-cobyric acid + 4 ADP + 4 L-glutamate(1-) + 4 H+ + 4 phosphate  (cytosol)
   Genes: 1231627.3.peg.235

25. adenosylcobinamide-phosphate synthase, EC 6.3.1.10
   adenosyl-cobyric acid + 1-Aminopropan-2-ol + ATP => Adenosyl cobinamide + ADP + H+ + phosphate  (cytosol)
   Genes: g.25748.CDS.1881

26. adenosylcobinamide-phosphate synthase, EC 6.3.1.10
   adenosyl-cobyric acid + D-1-Aminopropan-2-ol O-phosphate + ATP => Adenosyl cobinamide phosphate + ADP + H+ + phosphate  (cytosol)
   Genes: 1231627.3.peg.1488

27. precorrin-4 C11-methyltransferase, EC 2.1.1.133
   S-Adenosyl-L-methionine + Precorrin 4 => S-Adenosyl-L-homocysteine + H+ + Precorrin 5  (cytosol)
   Genes: g.25748.CDS.263

28. precorrin-6A reductase, EC 1.3.1.54
   H+ + NADPH + Precorrin 6A => NADP+ + Precorrin 6B  (cytosol)
   Genes: g.25748.CDS.828

29. precorrin-6Y C5,15-methyltransferase (decarboxylating), EC 2.1.1.132
   2 S-Adenosyl-L-methionine + Precorrin 6B => 2 S-Adenosyl-L-homocysteine + CO2 + 2 H+ + Precorrin 8  (cytosol)
   Genes: ((g.25748.CDS.183)) or ((g.25748.CDS.183))

30. precorrin-8X methylmutase, EC 5.4.99.61
   H+ + Precorrin 8 => Hydrogenobyrinate  (cytosol)
   Genes: g.25748.CDS.930

31. Hydrogenobyrinate  <=> Hydrogenobyrinate a,c diamide
   2 ATP + 2 L-glutamine + H2O + Hydrogenobyrinate => 2 ADP + 2 L-glutamate(1-) + H+ + Hydrogenobyrinate a,c diamide + Diphosphate  (cytosol)
   Genes: g.25748.CDS.511

32. alpha-ribazole 5-phosphate phosphatase, EC 3.1.3.73
   N1-(5-Phospho-alpha-D-ribosyl)-5,6-dimethylbenzimidazole + H2O => phosphate + N1-(alpha-D-ribosyl)-5,6-dimethylbenzimidazole  (cytosol)
   Genes: g.25748.CDS.1003

33. sirohydrochlorin cobaltochelatase, irreversible
   Co2+ + sirohydrochlorin => cobalt-precorrin 2 + H+  (cytosol)
   Genes: g.25748.CDS.611

34. sirohydrochlorin ferrochelatase, EC 4.99.1.4
   Fe2+ + sirohydrochlorin => 3 H+ + Siroheme  (cytosol)
   Genes: g.25748.CDS.2664

35. threonine-phosphate decarboxylase
   H+ + L-Threonine O-3-phosphate => D-1-Aminopropan-2-ol O-phosphate + CO2  (cytosol)
   Genes: g.25748.CDS.1528

Genes: 1231627.3.peg.1491, g.25748.CDS.2486, g.25748.CDS.1697, g.25748.CDS.1881, 1231627.3.peg.1488, 1231627.3.peg.235, g.25748.CDS.1553, 1231627.3.peg.1492, g.25748.CDS.2909, g.25748.CDS.465, 1231627.3.peg.227, 1231627.3.peg.221, 1231627.3.peg.229, 1231627.3.peg.3995, 1231627.3.peg.228, g.25748.CDS.373, g.25748.CDS.50, 1231627.3.peg.226, 1231627.3.peg.223, 1231627.3.peg.224, g.25748.CDS.3352, 1231627.3.peg.234, 1231627.3.peg.2875, 1231627.3.peg.230, g.25748.CDS.2574, g.25748.CDS.325, g.25748.CDS.263, g.25748.CDS.4399, g.25748.CDS.458, g.25748.CDS.151, g.25748.CDS.828, g.25748.CDS.183, g.25748.CDS.930, g.25748.CDS.511, g.25748.CDS.1003, 1231627.3.peg.222, g.25748.CDS.611, g.25748.CDS.2664, g.25748.CDS.1528

Subsystem: Vitamin B12 metabolism